# Nucleotide metabolism - Kribbella soli
KEGG pathway ksl01232
Organism: Kribbella soli (Prokaryotes > Bacteria > Actinomycetota > Kribbella)
Projected from a reference pathway through KEGG orthologs, so not all of it need apply to this organism.
Class: Pathway map

## Deoxyribonucleotide biosynthesis, ADP/GDP/CDP/UDP => dATP/dGTP/dCTP/dUTP (module M00053, complete in this genome)
Step 1: ADP => dADP. dADP + Thioredoxin disulfide + H2O <=> Thioredoxin + ADP (R02017, EC 1.17.4.1). Catalysed by ribonucleoside-diphosphate reductase alpha chain: OG809_39200, OG809_40300; ribonucleoside-diphosphate reductase beta chain: OG809_05055, OG809_40305.
Step 2: dADP <=> dATP. ATP + dADP <=> ADP + dATP (R01137, EC 2.7.4.6). Catalysed by nucleoside-diphosphate kinase: ndk (OG809_23865).
Step 3: New starting compound: GDP => dGDP. dGDP + Thioredoxin disulfide + H2O <=> GDP + Thioredoxin (R02019, EC 1.17.4.1). Catalysed by ribonucleoside-diphosphate reductase alpha chain: OG809_39200, OG809_40300; ribonucleoside-diphosphate reductase beta chain: OG809_05055, OG809_40305.
Step 4: dGDP <=> dGTP. ATP + dGDP <=> ADP + dGTP (R01857, EC 2.7.4.6). Catalysed by nucleoside-diphosphate kinase: ndk.
Step 5: New starting compound: CDP => dCDP. dCDP + Thioredoxin disulfide + H2O <=> Thioredoxin + CDP (R02024, EC 1.17.4.1). Catalysed by ribonucleoside-diphosphate reductase alpha chain: OG809_39200, OG809_40300; ribonucleoside-diphosphate reductase beta chain: OG809_05055, OG809_40305.
Step 6: dCDP <=> dCTP. ATP + dCDP <=> ADP + dCTP (R02326, EC 2.7.4.6). Catalysed by nucleoside-diphosphate kinase: ndk.
Step 7: New starting compound: UDP <=> dUDP. dUDP + Thioredoxin disulfide + H2O <=> Thioredoxin + UDP (R02018, EC 1.17.4.1). Catalysed by ribonucleoside-diphosphate reductase alpha chain: OG809_39200, OG809_40300; ribonucleoside-diphosphate reductase beta chain: OG809_05055, OG809_40305.
Step 8: dUDP <=> dUTP. ATP + dUDP <=> ADP + dUTP (R02331, EC 2.7.4.6). Catalysed by nucleoside-diphosphate kinase: ndk.

## Pyrimidine deoxyribonucleotide biosynthesis, UDP => dTTP (module M00938, complete in this genome)
Step 1: UDP <=> dUDP. Reaction R02018 (OG809_39200, OG809_40300, OG809_05055, OG809_40305), as in step 7 of module M00053.
Step 2: dUDP <=> dUTP. Reaction R02331 (ndk), as in step 8 of module M00053.
Step 3: dUTP => dUMP. dUTP + H2O <=> dUMP + Diphosphate (R02100, EC 3.6.1.23). Catalysed by dUTP diphosphatase: dut (OG809_29165).
Step 4: dUMP => dTMP. dUMP + 5,10-Methylenetetrahydrofolate <=> Dihydrofolate + dTMP (R02101, EC 2.1.1.45). Catalysed by thymidylate synthase: OG809_05385.
Step 5: dTMP => dTDP. ATP + dTMP <=> ADP + dTDP (R02094, EC 2.7.4.9). Catalysed by dTMP kinase: tmk (OG809_14775).
Step 6: dTDP <=> dTTP. ATP + dTDP <=> ADP + dTTP (R02093, EC 2.7.4.6). Catalysed by nucleoside-diphosphate kinase: ndk.

## Pyrimidine ribonucleotide biosynthesis, UMP => UDP/UTP,CDP/CTP (module M00052, complete in this genome)
Step 1: UMP <=> UDP. ATP + UMP <=> ADP + UDP (R00158, EC 2.7.4.22). Catalysed by uridylate kinase: pyrH (OG809_32410), pyrH (OG809_39550).
Step 2: UDP <=> UTP. ATP + UDP <=> ADP + UTP (R00156, EC 2.7.4.6). Catalysed by nucleoside-diphosphate kinase: ndk.
Step 3: UTP => CTP. ATP + UTP + Ammonia <=> ADP + Orthophosphate + CTP (R00571, EC 6.3.4.2). Catalysed by CTP synthase: OG809_41960. Alternatively: ATP + UTP + L-Glutamine + H2O <=> ADP + Orthophosphate + CTP + L-Glutamate (R00573, EC 6.3.4.2). Catalysed by CTP synthase: OG809_41960.
Step 4: CTP <=> CDP. ATP + CDP <=> ADP + CTP (R00570, EC 2.7.4.6). Catalysed by nucleoside-diphosphate kinase: ndk.

## Adenine ribonucleotide biosynthesis, IMP => ADP,ATP (module M00049, complete in this genome)
Step 1: IMP => N6-(1,2-Dicarboxyethyl)-AMP. Reaction R01135. No gene is listed for this step.
Step 2: N6-(1,2-Dicarboxyethyl)-AMP => AMP. N6-(1,2-Dicarboxyethyl)-AMP <=> Fumarate + AMP (R01083, EC 4.3.2.2). Catalysed by adenylosuccinate lyase: purB (OG809_09195).
Step 3: AMP <=> ADP. Reaction R00127 or R00333. No gene is listed for this step.
Step 4: ADP <=> ATP. ATP + NDP <=> ADP + Nucleoside triphosphate (R00331, EC 2.7.4.6). Catalysed by nucleoside-diphosphate kinase: ndk.

## Adenine ribonucleotide degradation, AMP => Urate (module M00958, partly present)
Step 1: AMP => IMP. Reaction R00181. No gene is listed for this step.
Step 2: IMP => Inosine. IMP + H2O <=> Inosine + Orthophosphate (R01126, EC 3.1.3.5). Catalysed by 5'-nucleotidase: OG809_03770, OG809_16425, OG809_35510; 5'-nucleotidase: OG809_00415; 5'/3'-nucleotidase: surE (OG809_28675).
Step 3: From the substrate of step 1: AMP => Adenosine. AMP + H2O <=> Adenosine + Orthophosphate (R00183, EC 3.1.3.5). Catalysed by 5'-nucleotidase: OG809_03770, OG809_16425, OG809_35510; 5'-nucleotidase: OG809_00415; 5'/3'-nucleotidase: surE.
Step 4: Adenosine => Inosine. Adenosine + H2O <=> Inosine + Ammonia (R01560, EC 3.5.4.4). Catalysed by adenosine deaminase: OG809_06505; purine-nucleoside/S-methyl-5'-thioadenosine phosphorylase / adenosine deaminase: pgeF (OG809_27510).
Step 5: Inosine <=> Hypoxanthine. Inosine + Orthophosphate <=> Hypoxanthine + alpha-D-Ribose 1-phosphate (R01863, EC 2.4.2.1). Catalysed by purine-nucleoside phosphorylase: deoD (OG809_01585); purine-nucleoside/S-methyl-5'-thioadenosine phosphorylase / adenosine deaminase: pgeF.
Step 6: Hypoxanthine => Xanthine. Hypoxanthine + NAD+ + H2O <=> Xanthine + NADH + H+ (R01768, EC 1.17.1.4). Catalysed by xanthine dehydrogenase large subunit: xdhB (OG809_13295); xanthine dehydrogenase YagT iron-sulfur-binding subunit: OG809_07345.
Step 7: Xanthine => Urate. Xanthine + NAD+ + H2O <=> Urate + NADH + H+ (R02103, EC 1.17.1.4). Catalysed by xanthine dehydrogenase large subunit: xdhB; xanthine dehydrogenase YagT iron-sulfur-binding subunit: OG809_07345.

## Guanine ribonucleotide biosynthesis, IMP => GDP,GTP (module M00050, partly present)
Step 1: IMP => Xanthosine 5'-phosphate. Reaction R01130. No gene is listed for this step.
Step 2: Xanthosine 5'-phosphate => GMP. ATP + Xanthosine 5'-phosphate + Ammonia <=> AMP + Diphosphate + GMP (R01230, EC 6.3.5.2). Catalysed by GMP synthase (glutamine-hydrolysing): guaA (OG809_05590). Alternatively: ATP + Xanthosine 5'-phosphate + L-Glutamine + H2O <=> AMP + Diphosphate + GMP + L-Glutamate (R01231, EC 6.3.5.2). Catalysed by GMP synthase (glutamine-hydrolysing): guaA.
Step 3: GMP <=> GDP. ATP + GMP <=> ADP + GDP (R00332, EC 2.7.4.8). Catalysed by guanylate kinase: gmk (OG809_37130).
Step 4: GDP <=> GTP. ATP + GDP <=> ADP + GTP (R00330, EC 2.7.4.6). Catalysed by nucleoside-diphosphate kinase: ndk.

## Guanine ribonucleotide degradation, GMP => Urate (module M00959, partly present)
Step 1: GMP => Guanosine. GMP + H2O <=> Guanosine + Orthophosphate (R01227, EC 3.1.3.5). Catalysed by 5'-nucleotidase: OG809_03770, OG809_16425, OG809_35510; 5'-nucleotidase: OG809_00415; 5'/3'-nucleotidase: surE.
Step 2: Guanosine <=> Guanine. Guanosine + Orthophosphate <=> Guanine + alpha-D-Ribose 1-phosphate (R02147, EC 2.4.2.1). Catalysed by purine-nucleoside phosphorylase: deoD; purine-nucleoside/S-methyl-5'-thioadenosine phosphorylase / adenosine deaminase: pgeF.
Step 3: Guanine => Xanthine. Guanine + H2O <=> Xanthine + Ammonia (R01676, EC 3.5.4.3). Catalysed by guanine deaminase: guaD (OG809_13285).
Step 4: Xanthine => Urate. Reaction R02103 (xdhB, OG809_07345), as in step 7 of module M00958.

## Further reactions
* Hypoxanthine => IMP. IMP + Diphosphate <=> Hypoxanthine + 5-Phospho-alpha-D-ribose 1-diphosphate (R01132, EC 2.4.2.8). Catalysed by hypoxanthine phosphoribosyltransferase: hpt (OG809_08125).
* dGMP => Deoxyguanosine. dGMP + H2O <=> Deoxyguanosine + Orthophosphate (R01968, EC 3.1.3.5). Catalysed by 5'-nucleotidase: OG809_03770, OG809_16425, OG809_35510; 5'-nucleotidase: OG809_00415; 5'/3'-nucleotidase: surE.
* Deoxyguanosine <=> Guanine. Deoxyguanosine + Orthophosphate <=> Guanine + 2-Deoxy-D-ribose 1-phosphate (R01969, EC 2.4.2.1). Catalysed by purine-nucleoside phosphorylase: deoD.
* Guanine => GMP. GMP + Diphosphate <=> Guanine + 5-Phospho-alpha-D-ribose 1-diphosphate (R01229, EC 2.4.2.8). Catalysed by hypoxanthine phosphoribosyltransferase: hpt.
* dGMP <=> dGDP. ATP + dGMP <=> ADP + dGDP (R02090, EC 2.7.4.8). Catalysed by guanylate kinase: gmk.
* Uracil => UMP. UMP + Diphosphate <=> Uracil + 5-Phospho-alpha-D-ribose 1-diphosphate (R00966, EC 2.4.2.9). Catalysed by uracil phosphoribosyltransferase: upp (OG809_13605); pyrimidine operon attenuation protein / uracil phosphoribosyltransferase: pyrR (OG809_37200).
* UMP => Uridine. UMP + H2O <=> Uridine + Orthophosphate (R00963, EC 3.1.3.5). Catalysed by 5'-nucleotidase: OG809_03770, OG809_16425, OG809_35510; 5'-nucleotidase: OG809_00415; 5'/3'-nucleotidase: surE.
* Uridine => UMP. ATP + Uridine <=> ADP + UMP (R00964, EC 2.7.1.48). Catalysed by uridine kinase: OG809_13935.
* Uridine => UMP. GTP + Uridine <=> GDP + UMP (R00968, EC 2.7.1.48). Catalysed by uridine kinase: OG809_13935.
* Uridine => Uracil. Uridine + H2O <=> Uracil + D-Ribose (R01080, EC 3.2.2.3, 3.2.2.8). Catalysed by pyrimidine-specific ribonucleoside hydrolase: OG809_36120.
* CMP => Cytidine. CMP + H2O <=> Cytidine + Orthophosphate (R00511, EC 3.1.3.5). Catalysed by 5'-nucleotidase: OG809_03770, OG809_16425, OG809_35510; 5'-nucleotidase: OG809_00415; 5'/3'-nucleotidase: surE.
* Cytidine => CMP. ATP + Cytidine <=> ADP + CMP (R00513, EC 2.7.1.48). Catalysed by uridine kinase: OG809_13935.
* CMP <=> CDP. ATP + CMP <=> ADP + CDP (R00512, EC 2.7.4.25). Catalysed by CMP/dCMP kinase: cmk (OG809_33180).
* Cytidine => CMP. GTP + Cytidine <=> GDP + CMP (R00517, EC 2.7.1.48). Catalysed by uridine kinase: OG809_13935.
* Cytidine => Uridine. Cytidine + H2O <=> Uridine + Ammonia (R01878, EC 3.5.4.5). Catalysed by cytidine deaminase: OG809_18365, OG809_20400.
* Cytidine => Cytosine. Cytidine + H2O <=> Cytosine + D-Ribose (R02137, EC 3.2.2.8). Catalysed by pyrimidine-specific ribonucleoside hydrolase: OG809_36120.
* dUMP => dUDP. ATP + dUMP <=> ADP + dUDP (R02098, EC 2.7.4.9). Catalysed by dTMP kinase: tmk.
* dUMP => Deoxyuridine. dUMP + H2O <=> Deoxyuridine + Orthophosphate (R02102, EC 3.1.3.5). Catalysed by 5'-nucleotidase: OG809_03770, OG809_16425, OG809_35510; 5'-nucleotidase: OG809_00415; 5'/3'-nucleotidase: surE.
* Deoxyuridine => dUMP. ATP + Deoxyuridine <=> ADP + dUMP (R02099, EC 2.7.1.21). Catalysed by thymidine kinase: OG809_31965.
* dCMP => Deoxycytidine. dCMP + H2O <=> Deoxycytidine + Orthophosphate (R01664, EC 3.1.3.5). Catalysed by 5'-nucleotidase: OG809_03770, OG809_16425, OG809_35510; 5'-nucleotidase: OG809_00415; 5'/3'-nucleotidase: surE.
* dCMP <=> dCDP. ATP + dCMP <=> ADP + dCDP (R01665, EC 2.7.4.25). Catalysed by CMP/dCMP kinase: cmk.
* Deoxycytidine => Deoxyuridine. Deoxycytidine + H2O <=> Deoxyuridine + Ammonia (R02485, EC 3.5.4.5). Catalysed by cytidine deaminase: OG809_18365, OG809_20400.
* dCTP => dUTP. dCTP + H2O <=> dUTP + Ammonia (R02325, EC 3.5.4.13). Catalysed by dCTP deaminase: dcd (OG809_09925).
* dTMP => Thymidine. dTMP + H2O <=> Thymidine + Orthophosphate (R01569, EC 3.1.3.5). Catalysed by 5'-nucleotidase: OG809_03770, OG809_16425, OG809_35510; 5'-nucleotidase: OG809_00415; 5'/3'-nucleotidase: surE.
* Thymidine => dTMP. ATP + Thymidine <=> ADP + dTMP (R01567, EC 2.7.1.21). Catalysed by thymidine kinase: OG809_31965.
* Thymidine <=> Thymine. Thymidine + Orthophosphate <=> Thymine + 2-Deoxy-D-ribose 1-phosphate (R01570, EC 2.4.2.4). Catalysed by thymidine phosphorylase: OG809_18370.
* dTTP => dTMP. dTTP + H2O <=> dTMP + Diphosphate (R11323, EC 3.6.1.-). Catalysed by nucleoside triphosphate pyrophosphatase: OG809_18890.
* Adenosine <=> Adenine. Adenosine + Orthophosphate <=> Adenine + alpha-D-Ribose 1-phosphate (R01561, EC 2.4.2.1). Catalysed by purine-nucleoside phosphorylase: deoD; purine-nucleoside/S-methyl-5'-thioadenosine phosphorylase / adenosine deaminase: pgeF.
* Xanthine => Xanthosine 5'-phosphate. Xanthosine 5'-phosphate + Diphosphate <=> Xanthine + 5-Phospho-alpha-D-ribose 1-diphosphate (R02142, EC 2.4.2.8). Catalysed by hypoxanthine phosphoribosyltransferase: hpt.
* Xanthosine 5'-phosphate => Xanthosine. Xanthosine 5'-phosphate + H2O <=> Xanthosine + Orthophosphate (R02719, EC 3.1.3.5). Catalysed by 5'-nucleotidase: OG809_03770, OG809_16425, OG809_35510; 5'-nucleotidase: OG809_00415; 5'/3'-nucleotidase: surE.
* Xanthosine <=> Xanthine. Xanthosine + Orthophosphate <=> Xanthine + alpha-D-Ribose 1-phosphate (R02297, EC 2.4.2.1). Catalysed by purine-nucleoside phosphorylase: deoD.
* UTP => UMP. UTP + H2O <=> UMP + Diphosphate (R00662, EC 3.6.1.-). Catalysed by nucleoside triphosphate pyrophosphatase: OG809_18890.
* CTP => CMP. CTP + H2O <=> CMP + Diphosphate (R00515, EC 3.6.1.-). Catalysed by nucleoside triphosphate pyrophosphatase: OG809_18890.
* XTP => Xanthosine 5'-phosphate. XTP + H2O <=> Xanthosine 5'-phosphate + Diphosphate (R02720, EC 3.6.1.66). Catalysed by XTP/dITP diphosphohydrolase: rdgB (OG809_21040).
* dIDP <=> dITP. ATP + dIDP <=> ADP + dITP (R03530, EC 2.7.4.6). Catalysed by nucleoside-diphosphate kinase: ndk.
* dITP => 2'-Deoxyinosine 5'-phosphate. dITP + H2O <=> 2'-Deoxyinosine 5'-phosphate + Diphosphate (R03531, EC 3.6.1.66). Catalysed by XTP/dITP diphosphohydrolase: rdgB.
* 2'-Deoxyinosine 5'-phosphate => Deoxyinosine. 2'-Deoxyinosine 5'-phosphate + H2O <=> Deoxyinosine + Orthophosphate (R12958, EC 3.1.3.5). Catalysed by 5'-nucleotidase: OG809_03770, OG809_16425, OG809_35510; 5'-nucleotidase: OG809_00415; 5'/3'-nucleotidase: surE.
* Deoxyinosine <=> Hypoxanthine. Deoxyinosine + Orthophosphate <=> Hypoxanthine + 2-Deoxy-D-ribose 1-phosphate (R02748, EC 2.4.2.1). Catalysed by purine-nucleoside phosphorylase: deoD.
* IDP <=> ITP. ATP + IDP <=> ADP + ITP (R00722, EC 2.7.4.6). Catalysed by nucleoside-diphosphate kinase: ndk.
* dAMP => Deoxyadenosine. dAMP + H2O <=> Deoxyadenosine + Orthophosphate (R02088, EC 3.1.3.5). Catalysed by 5'-nucleotidase: OG809_03770, OG809_16425, OG809_35510; 5'-nucleotidase: OG809_00415; 5'/3'-nucleotidase: surE.
* Deoxyadenosine => Deoxyinosine. Deoxyadenosine + H2O <=> Deoxyinosine + Ammonia (R02556, EC 3.5.4.4). Catalysed by adenosine deaminase: OG809_06505.
* Deoxyadenosine <=> Adenine. Deoxyadenosine + Orthophosphate <=> Adenine + 2-Deoxy-D-ribose 1-phosphate (R02557, EC 2.4.2.1). Catalysed by purine-nucleoside phosphorylase: deoD.

## Modules complete in this genome
* Adenine ribonucleotide biosynthesis, IMP => ADP,ATP (M00049)
* Pyrimidine ribonucleotide biosynthesis, UMP => UDP/UTP,CDP/CTP (M00052)
* Deoxyribonucleotide biosynthesis, ADP/GDP/CDP/UDP => dATP/dGTP/dCTP/dUTP (M00053)
* Pyrimidine deoxyribonucleotide biosynthesis, UDP => dTTP (M00938)
